bin_003 (David-Lee86/min-com-choc): 5-aminoimidazole ribonucleotide biosynthesis I
Organism: an organism or community that the file does not name
5 reactions and 6 genes.

- 5-phospho-α-D-ribose 1-diphosphate + L-glutamine + H2O → 5-phospho-β-D-ribosylamine + diphosphate + L-glutamate in the cytosol. 5-Phosphoribosylamine:pyrophosphate phosphoribosyltransferase, encoded by bin_003_contig9_218684_220201_-.
- 5-phospho-β-D-ribosylamine + ATP + glycine → H+ + ADP + phosphate + N1-(5-phospho-β-D-ribosyl)glycinamide in the cytosol. 5-Phospho-D-ribosylamine:glycine ligase (ADP-forming), no gene assigned.
- an N10-formyltetrahydrofolate + N1-(5-phospho-β-D-ribosyl)glycinamide → a tetrahydrofolate + N2-formyl-N1-(5-phospho-β-D-ribosyl)glycinamide + H+ in the cytosol. 10-Formyltetrahydrofolate:5'-phosphoribosylglycinamide, encoded by (bin_003_contig1_145905_146543_-) or (bin_003_contig3_183202_184380_+).
- ATP + N2-formyl-N1-(5-phospho-β-D-ribosyl)glycinamide + L-glutamine + H2O → H+ + L-glutamate + ADP + phosphate + 2-(formamido)-N1-(5-phospho-β-D-ribosyl)acetamidine in the cytosol. 5'-Phosphoribosylformylglycinamide:L-glutamine amido-ligase, encoded by (bin_003_contig1_85888_87297_+) or (bin_003_contig1_83406_85871_+).
- ATP + 2-(formamido)-N1-(5-phospho-β-D-ribosyl)acetamidine → H+ + ADP + phosphate + 5-amino-1-(5-phospho-β-D-ribosyl)imidazole in the cytosol. 2-(Formamido)-N1-(5-phosphoribosyl)acetamidine cyclo-ligase, encoded by bin_003_contig1_146540_147649_-.

Genes: bin_003_contig1_146540_147649_-, bin_003_contig1_145905_146543_-, bin_003_contig3_183202_184380_+, bin_003_contig9_218684_220201_-, bin_003_contig1_85888_87297_+, bin_003_contig1_83406_85871_+